One subsystem of Path2Models BMID000000141012, a genome-scale metabolic model of Aeromonas hydrophila subsp. hydrophila (strain ATCC 7966 / NCIB 9240): 25 reactions and 27 genes.
The model assigns no subsystems; reactions are grouped by the KEGG pathway of their KEGG reaction, so a group may be only a fragment of its pathway. Arrows are two-way because the pipeline did not curate directions.

- CoA + acetoacetyl-CoA(4-) <=> 2 acetyl-CoA(4-) in the intracellular. Acetyl-CoA:acetyl-CoA C-acetyltransferase (EC 2.3.1.16, 2.3.1.9), encoded by AHA_RS10845 [AHA_2143].
- acetoacetate + acetyl-CoA(4-) <=> (3S)-3-hydroxy-3-methylglutaryl-CoA(5-) in the intracellular. (S)-3-hydroxy-3-methylglutaryl-CoA acetoacetate-lyase (acetyl-CoA-forming) (EC 4.1.3.4), encoded by AHA_RS10510 [AHA_2074].
- H2O + 3-methylglutaconyl-CoA <=> (3S)-3-hydroxy-3-methylglutaryl-CoA(5-) in the intracellular. (S)-3-Hydroxy-3-methylglutaryl-CoA hydro-lyase (trans-3-methylglutaconyl-CoA-forming) (EC 4.2.1.18), encoded by AHA_RS10520 [AHA_2076].
- CoA + 2-methylacetoacetyl-CoA(4-) <=> acetyl-CoA(4-) + propionyl-CoA(4-) in the intracellular. acetyl-CoA:propanoyl-CoA 2-C-acetyltransferase (EC 2.3.1.16, 2.3.1.9), encoded by fadA [AHA_0138] or fadI [AHA_2153].
- CoA + NAD(+) + (S)-methylmalonate semialdehyde <=> NADH(2-) + CO(2) + propionyl-CoA(4-) in the intracellular. (S)-Methylmalonate semialdehyde:NAD+ oxidoreductase (CoA-propanoylating) (EC 1.2.1.27), encoded by AHA_RS01215 [AHA_0246] or AHA_RS10535 [AHA_2079].
- 2 H(+) + (S)-3-methyl-2-oxovalerate + Thiamine diphosphate <=> CO(2) + 2-Methyl-1-hydroxybutyl-TPP in the intracellular. R07603 (EC 1.2.4.4), encoded by lpdA [AHA_3861].
- H(+) + [Dihydrolipoyllysine-residue (2-methylpropanoyl)transferase] S-(2-methylbutanoyl)dihydrolipoyllysine + Thiamine diphosphate <=> 2-Methyl-1-hydroxybutyl-TPP + Enzyme N6-(lipoyl)lysine in the intracellular. R07604 (EC 1.2.4.4), encoded by lpdA [AHA_3861].
- H(+) + NADH(2-) + Enzyme N6-(lipoyl)lysine <=> dihydrolipoylprotein + NAD(+) in the intracellular. enzyme N6-(dihydrolipoyl)lysine:NAD+ oxidoreductase (EC 1.8.1.4), encoded by lpdA [AHA_3861] or sucA [AHA_1927] or odhB [AHA_1928] or AHA_RS14480 [AHA_2865] or AHA_RS14485 [AHA_2866] or pdhA [AHA_2867] or aceF [AHA_3862] or aceE [AHA_3863].
- dihydrolipoylprotein + 2-methylbutanoyl-CoA <=> CoA + [Dihydrolipoyllysine-residue (2-methylpropanoyl)transferase] S-(2-methylbutanoyl)dihydrolipoyllysine in the intracellular. (S)-2-methylbutanoyl-CoA:enzyme N6-(dihydrolipoyl)lysine S-(2-methylbutanoyl)transferase (EC 2.3.1.168), encoded by lpdA [AHA_3861].
- 3-hydroxy-2-isobutyrate + NAD(+) <=> H(+) + NADH(2-) + (S)-methylmalonate semialdehyde in the intracellular. 3-Hydroxy-2-methylpropanoate:NAD+ oxidoreductase (EC 1.1.1.31, 1.1.1.35), encoded by fadB [AHA_0139] or fadJ [AHA_2154] or mmsB [AHA_2083].
- H2O + NAD(+) + (S)-methylmalonate semialdehyde <=> 2 H(+) + NADH(2-) + methylmalonate(2-) in the intracellular. (S)-Methylmalonate semialdehyde:NAD+ oxidoreductase (EC 1.2.1.3), encoded by exaC [AHA_1248].
- H(+) + NADH(2-) + 2-methylacetoacetyl-CoA(4-) <=> (2S,3S)-3-hydroxy-2-methylbutanoyl-CoA(4-) + NAD(+) in the intracellular. (2S,3S)-3-hydroxy-2-methylbutanoyl-CoA:NAD+ oxidoreductase (EC 1.1.1.178, 1.1.1.35), encoded by fadB [AHA_0139] or fadJ [AHA_2154].
- H2O + 2-methylbut-2-enoyl-CoA <=> (2S,3S)-3-hydroxy-2-methylbutanoyl-CoA(4-) in the intracellular. (2S,3S)-3-Hydroxy-2-methylbutanoyl-CoA hydro-liase (EC 4.2.1.17), encoded by fadB [AHA_0139] or fadJ [AHA_2154].
- H(+) + NADH(2-) + NH4(+) + 4-methyl-2-oxopentanoate <=> L-leucine zwitterion + H2O + NAD(+) in the intracellular. L-leucine:NAD+ oxidoreductase (deaminating) (EC 1.4.1.9), encoded by AHA_RS21225 [AHA_4203].
- 4-methyl-2-oxopentanoate + L-glutamate <=> L-leucine zwitterion + 2-oxoglutarate in the intracellular. L-Leucine:2-oxoglutarate aminotransferase (EC 2.6.1.42, 2.6.1.6, 2.6.1.67), encoded by AHA_RS21225 [AHA_4203].
- 3-methyl-2-oxobutanoate + L-glutamate <=> L-valine zwitterion + 2-oxoglutarate in the intracellular. L-Valine:2-oxoglutarate aminotransferase (EC 2.6.1.42, 2.6.1.6), encoded by AHA_RS21225 [AHA_4203] or AHA_RS00045 [AHA_0009] or AHA_RS13275 [AHA_2627].
- 2-oxoglutarate + L-isoleucine zwitterion <=> (S)-3-methyl-2-oxovalerate + L-glutamate in the intracellular. L-Isoleucine:2-oxoglutarate aminotransferase (EC 2.6.1.42, 2.6.1.67), encoded by AHA_RS21225 [AHA_4203].
- H2O + L-isoleucine zwitterion + dioxygen <=> NH4(+) + hydrogen peroxide + (S)-3-methyl-2-oxovalerate in the intracellular. L-Isoleucine:oxygen oxidoreductase (deaminating) (EC 1.4.3.2), encoded by AHA_RS21225 [AHA_4203].
- H(+) + NADH(2-) + NH4(+) + 3-methyl-2-oxobutanoate <=> L-valine zwitterion + H2O + NAD(+) in the intracellular. L-Valine:NAD+ oxidoreductase(deaminating) (EC 1.4.1.23, 1.4.1.9), encoded by AHA_RS00045 [AHA_0009] or AHA_RS13275 [AHA_2627] or AHA_RS21225 [AHA_4203].
- 2-oxoglutarate + (S)-3-aminoisobutyric acid zwitterion <=> L-glutamate + (S)-methylmalonate semialdehyde in the intracellular. L-3-amino-isobutanoate:2-oxoglutarate aminotransferase (EC 2.6.1.22), encoded by gabT [AHA_3002].
- L-alanine zwitterion + (S)-methylmalonate semialdehyde <=> (S)-3-aminoisobutyric acid zwitterion + pyruvate in the intracellular. L-Alanine:3-oxopropanoate aminotransferase (EC 2.6.1.18), encoded by AHA_RS01210 [AHA_0245].
- H(+) + ADP + phosphate + 3-methylglutaconyl-CoA <=> ATP + 3-methylbut-2-enoyl-CoA + bicarbonate in the intracellular. 3-Methylcrotonoyl-CoA:carbon-dioxide ligase (ADP-forming) (EC 6.4.1.4), encoded by AHA_RS10515 [AHA_2075] or AHA_RS10525 [AHA_2077].
- H2O + 3-methylbut-2-enoyl-CoA <=> 3-hydroxyisovaleryl-CoA in the intracellular. 3-Hydroxyisopentyl-CoA hydro-lyase (EC 4.2.1.17), encoded by fadB [AHA_0139] or fadJ [AHA_2154].
- H(+) + isovaleryl-CoA + FAD <=> H(+) + FADH2 + 3-methylbut-2-enoyl-CoA in the intracellular. 3-methylbutanoyl-CoA:(acceptor) 2,3-oxidoreductase (EC 1.3.8.4, 1.3.8.7, 1.3.99.10, 1.3.99.3), encoded by AHA_RS10530 [AHA_2078].
- H2O + methacrylyl-CoA <=> (S)-3-hydroxyisobutyryl-CoA in the intracellular. (S)-3-Hydroxyisobutyryl-CoA hydro-lyase (EC 4.2.1.17), encoded by fadB [AHA_0139] or fadJ [AHA_2154].

Genes: lpdA, sucA, odhB, AHA_RS14480, AHA_RS14485, pdhA, aceF, aceE, AHA_RS10845, AHA_RS10510, AHA_RS10520, AHA_RS10515, AHA_RS10525, fadB, fadJ, AHA_RS10530, AHA_RS21225, AHA_RS00045, AHA_RS13275, fadA, fadI, mmsB, exaC, AHA_RS01215, AHA_RS10535, gabT, AHA_RS01210

Subsystem: Valine, leucine and isoleucine degradation